Recon3D_Harvey_Used_in_Script_120502 (opencobra/COBRA.papers): Phosphatidylinositol phosphate metabolism
Organism: Homo sapiens
15 reactions and 14 genes.

reaction | equation | compartment | EC | gene rule | PMID
Phosphatidylinositol-3,4-Bisphosphate 4-Phosphatase | H2O + Phosphatidylinositol 4,5-bisphosphate (Homo sapiens) ⇌ Phosphate + 1-Phosphatidyl-1D-myo-inositol 5-phosphate (Homo sapiens) | nucleus | - | - | -
Phosphatidylinositol-3,4,5-Trisphosphate 3-Phosphatase | H2O + 1-Phosphatidyl-1D-myo-inositol 5-phosphate (Homo sapiens) ⇌ Phosphatidylinositol (homo sapiens) + Phosphate | nucleus | - | - | -
Phosphatidylinositol-3,4-Bisphosphate 4-Phosphatase | H2O + 1-Phosphatidyl-1D-myo-inositol 4-phosphate (Homo sapiens) ⇌ Phosphatidylinositol (homo sapiens) + Phosphate | nucleus | - | - | -
Phosphatidylinositol 3-Kinase | ATP C10H12N5O13P3 + 1-Phosphatidyl-1D-myo-inositol 5-phosphate (Homo sapiens) → H+ + ADP C10H12N5O10P2 + Phosphatidylinositol-3,5-bisphosphate (Homo sapiens) | nucleus | - | PIK3C2A or PIK3C2B or PIK3C2G | -
1-Phosphatidylinositol-4-Phosphate 5-Kinase | ATP C10H12N5O13P3 + 1-Phosphatidyl-1D-myo-inositol 3-phosphate (Homo sapiens) → H+ + ADP C10H12N5O10P2 + Phosphatidylinositol-3,5-bisphosphate (Homo sapiens) | nucleus | - | - | -
Phosphatidylinositol-3,4-Bisphosphate 4-Phosphatase | H2O + Phosphatidylinositol-3,5-bisphosphate (Homo sapiens) ⇌ Phosphate + 1-Phosphatidyl-1D-myo-inositol 5-phosphate (Homo sapiens) | cytosol | - | MTMR3 or MTMR3 or MTMR3 or MTMR2 | -
RE3270C | H2O + 1-Phosphatidyl-1D-myo-inositol 3-phosphate (Homo sapiens) ⇌ Phosphate + Phosphatidylinositol (homo sapiens) | cytosol | - | - | -
Phospholipase D | H2O + Phosphatidylinositol (homo sapiens) ⇌ H+ + Phosphatidic acid (homo sapiens) + Myo-Inositol | cytosol | - | PLD2 | -
1-Phosphatidylinositol-4-Phosphate 5-Kinase | ATP C10H12N5O13P3 + Phosphatidylinositol (homo sapiens) → ADP C10H12N5O10P2 + H+ + 1-Phosphatidyl-1D-myo-inositol 5-phosphate (Homo sapiens) | endoplasmic reticulum | - | PIP4K2A or PIP4K2B or PIP4K2C | -
Phosphatidylinositol-3,4,5-Trisphosphate 3-Phosphatase | H2O + 1-Phosphatidyl-1D-myo-inositol 5-phosphate (Homo sapiens) ⇌ Phosphate + Phosphatidylinositol (homo sapiens) | endoplasmic reticulum | - | TPTE2 | -
Phospholipase D | H2O + Phosphatidylinositol (homo sapiens) ⇌ H+ + Phosphatidic acid (homo sapiens) + Myo-Inositol | endoplasmic reticulum | - | PLD1 | -
Phosphatidylinositol-3,4-Bisphosphate 4-Phosphatase | H2O + Phosphatidylinositol 4,5-bisphosphate (Homo sapiens) ⇌ Phosphate + 1-Phosphatidyl-1D-Myo-Inositol 5-Phosphate | mitochondrion | 3.1.3.66, 3.1.3.78 | OXSM | -
1-Phosphatidylinositol 4-Kinase | ATP C10H12N5O13P3 + 1-Phosphatidyl-1D-Myo-Inositol 5-Phosphate → H+ + ADP C10H12N5O10P2 + Phosphatidylinositol 4,5-bisphosphate (Homo sapiens) | mitochondrion | 2.7.1.149 | PI4KA or PI4KB | -
1-Phosphatidylinositol-4-Phosphate 5-Kinase | ATP C10H12N5O13P3 + Phosphatidylinositol-3,5-bisphosphate (Homo sapiens) → ADP C10H12N5O10P2 + H+ + Phosphatidylinositol-3,4,5-trisphosphate (Homo sapiens) | endoplasmic reticulum | - | PIP4K2A or PIP4K2B or PIP4K2C | -
Phosphatidylinositol-3,4,5-Trisphosphate 3-Phosphatase | H2O + Phosphatidylinositol-3,4,5-trisphosphate (Homo sapiens) ⇌ Phosphate + Phosphatidylinositol-3,5-bisphosphate (Homo sapiens) | endoplasmic reticulum | - | TPTE2 | -